Pathway: Metabolic pathways - Phreatobacter stygius (part 6 of 10)
KEGG pathway pstg01100
Organism: Phreatobacter stygius (Prokaryotes > Bacteria > Alphaproteobacteria > Phreatobacter)
The steps and any description are KEGG's general ones. This genome's genes are matched to them by orthology.

## Biotin biosynthesis, pimeloyl-ACP/CoA => biotin (module M00123, partly present)
(2) New starting compound: Pimeloyl-CoA <=> 8-Amino-7-oxononanoate. Pimeloyl-CoA + L-Alanine <=> 8-Amino-7-oxononanoate + CoA + CO2 (R03210, EC 2.3.1.47). Catalysed by 8-amino-7-oxononanoate synthase: E8M01_18465.
(3) 8-Amino-7-oxononanoate <=> 7,8-Diaminononanoate. Reaction R03231. No gene is listed for this step.
(4) 7,8-Diaminononanoate <=> Dethiobiotin. Reaction R03182. No gene is listed for this step.
(5) Dethiobiotin <=> Biotin. Dethiobiotin + Sulfur donor + 2 S-Adenosyl-L-methionine + 2 e- + 2 H+ <=> Biotin + 2 L-Methionine + 2 5'-Deoxyadenosine (R01078, EC 2.8.1.6). Catalysed by biotin synthase: bioB (E8M01_01380).

## Isoleucine biosynthesis, pyruvate => 2-oxobutanoate (module M00535, partly present)
(1) Pyruvate <=> (R)-2-Methylmalate. Reaction R07399. No gene is listed for this step.
(2) (R)-2-Methylmalate <=> 2-Methylmaleate. (R)-2-Methylmalate <=> 2-Methylmaleate + H2O (R03896, EC 4.2.1.35). Catalysed by 3-isopropylmalate/(R)-2-methylmalate dehydratase large subunit: leuC; 3-isopropylmalate/(R)-2-methylmalate dehydratase small subunit: leuD.
(3) 2-Methylmaleate <=> D-erythro-3-Methylmalate. 2-Methylmaleate + H2O <=> D-erythro-3-Methylmalate (R03898, EC 4.2.1.35). Catalysed by 3-isopropylmalate/(R)-2-methylmalate dehydratase large subunit: leuC; 3-isopropylmalate/(R)-2-methylmalate dehydratase small subunit: leuD.
(4) D-erythro-3-Methylmalate <=> 2-Oxobutanoate. 2-Oxobutanoate + CO2 + NADH + H+ <=> D-erythro-3-Methylmalate + NAD+ (R00994, EC 1.1.1.85). Catalysed by 3-isopropylmalate dehydrogenase: leuB.

## Hydroxyproline degradation, trans-4-hydroxy-L-proline => 2-oxoglutarate (module M00948, partly present)
(1) Hydroxyproline <=> cis-4-Hydroxy-D-proline (R03296, EC 5.1.1.8). Catalysed by 4-hydroxyproline epimerase: E8M01_06270.
(2) cis-4-Hydroxy-D-proline <=> 1-Pyrroline-4-hydroxy-2-carboxylate. Reaction R11428. No gene is listed for this step.
(3) 1-Pyrroline-4-hydroxy-2-carboxylate <=> 2,5-Dioxopentanoate. 1-Pyrroline-4-hydroxy-2-carboxylate + H2O <=> 2,5-Dioxopentanoate + Ammonia (R02280, EC 3.5.4.22). Catalysed by 1-pyrroline-4-hydroxy-2-carboxylate deaminase: E8M01_06260.
(4) 2,5-Dioxopentanoate <=> 2-Oxoglutarate. 2,5-Dioxopentanoate + NADP+ + H2O <=> 2-Oxoglutarate + NADPH + H+ (R00264, EC 1.2.1.3). Catalysed by aldehyde dehydrogenase (NAD+): E8M01_03920, E8M01_20145, E8M01_24230, E8M01_32790.

## Dimethylsulfoniopropionate (DMSP) degradation, demethylation pathway, DMSP => methanethiol (module M00990, partly present)
(1) S,S-Dimethyl-beta-propiothetin <=> 3-(Methylthio)propanoate. Reaction R10333. No gene is listed for this step.
(2) 3-(Methylthio)propanoate <=> 3-(Methylthio)propanoyl-CoA. ATP + 3-(Methylthio)propanoate + CoA <=> AMP + Diphosphate + 3-(Methylthio)propanoyl-CoA (R10820, EC 6.2.1.44). Catalysed by 3-(methylthio)propionyl---CoA ligase: E8M01_04160, E8M01_15345, E8M01_19600, E8M01_31425.
(3) 3-(Methylthio)propanoyl-CoA <=> 3-(Methylthio)acryloyl-CoA. 3-(Methylthio)propanoyl-CoA + Acceptor <=> 3-(Methylthio)acryloyl-CoA + Reduced acceptor (R11130, EC 1.3.99.41). Catalysed by 3-(methylsulfanyl)propanoyl-CoA dehydrogenase: E8M01_15080, E8M01_19275.
(4) 3-(Methylthio)acryloyl-CoA <=> Methanethiol + Acetaldehyde. 3-(Methylthio)acryloyl-CoA + 2 H2O <=> Acetaldehyde + Methanethiol + CoA + CO2 (R10936, EC 4.2.1.155). Catalysed by (methylthio)acryloyl-CoA hydratase: E8M01_13635.

## UDP-MurNAc biosynthesis, anhMurNAc => UDP-MurNAc (module M00996, partly present)
(1) 1,6-Anhydro-N-acetyl-beta-muramate <=> N-Acetylmuramic acid 6-phosphate. ATP + 1,6-Anhydro-N-acetyl-beta-muramate + H2O <=> ADP + N-Acetylmuramic acid 6-phosphate (R12755, EC 2.7.1.170). Catalysed by anhydro-N-acetylmuramic acid kinase: E8M01_27850.
(2) N-Acetylmuramic acid 6-phosphate <=> N-Acetylmuramate. Reaction R11785. No gene is listed for this step.
(3) N-Acetylmuramate <=> N-Acetylmuramic acid alpha-1-phosphate. N-Acetylmuramate + ATP <=> N-Acetylmuramic acid alpha-1-phosphate + ADP (R11024, EC 2.7.1.221). Catalysed by N-acetylmuramate 1-kinase: tsaE (E8M01_13460).
(4) N-Acetylmuramic acid alpha-1-phosphate <=> UDP-N-acetylmuramate. N-Acetylmuramic acid alpha-1-phosphate + UTP <=> UDP-N-acetylmuramate + Diphosphate (R11025, EC 2.7.7.99). Catalysed by N-acetyl-alpha-D-muramate 1-phosphate uridylyltransferase: E8M01_13465.

## C10-C20 isoprenoid biosynthesis, bacteria (module M00364, partly present)
(1) Dimethylallyl diphosphate + Isopentenyl diphosphate <=> Geranyl diphosphate. Dimethylallyl diphosphate + Isopentenyl diphosphate <=> Diphosphate + Geranyl diphosphate (R01658, EC 2.5.1.1). Catalysed by farnesyl diphosphate synthase: E8M01_09240.
(2) Geranyl diphosphate + Isopentenyl diphosphate <=> trans,trans-Farnesyl diphosphate. Geranyl diphosphate + Isopentenyl diphosphate <=> Diphosphate + trans,trans-Farnesyl diphosphate (R02003, EC 2.5.1.10). Catalysed by farnesyl diphosphate synthase: E8M01_09240.
(3) trans,trans-Farnesyl diphosphate + Isopentenyl diphosphate <=> Geranylgeranyl diphosphate. Reaction R02061. No gene is listed for this step.

## GABA biosynthesis, eukaryotes, putrescine => GABA (module M00135, partly present)
(1) Putrescine <=> N-Acetylputrescine. Reaction R01156. No gene is listed for this step.
(2) N-Acetylputrescine <=> N4-Acetylaminobutanal. N-Acetylputrescine + H2O + Oxygen <=> N4-Acetylaminobutanal + Ammonia + Hydrogen peroxide (R04025, EC 1.4.3.4). Catalysed by monoamine oxidase: E8M01_20065, E8M01_23430.
(3) N4-Acetylaminobutanal <=> 4-Acetamidobutanoate. N4-Acetylaminobutanal + NAD+ + H2O <=> 4-Acetamidobutanoate + NADH + H+ (R05050, EC 1.2.1.3). Catalysed by aldehyde dehydrogenase (NAD+): E8M01_03920, E8M01_20145, E8M01_24230, E8M01_32790.
(4) 4-Acetamidobutanoate <=> 4-Aminobutanoate. Reaction R01987. No gene is listed for this step.

## Catechol ortho-cleavage, catechol => 3-oxoadipate (module M00568, partly present)
(1) Catechol <=> cis,cis-Muconate. Catechol + Oxygen <=> cis,cis-Muconate (R00817, EC 1.13.11.1). Catalysed by catechol 1,2-dioxygenase: E8M01_10135.
(2) cis,cis-Muconate <=> (S)-5-Oxo-2,5-dihydrofuran-2-acetate. Reaction R06989. No gene is listed for this step.
(3) (S)-5-Oxo-2,5-dihydrofuran-2-acetate <=> 2-Oxo-2,3-dihydrofuran-5-acetate. Reaction R06990. No gene is listed for this step.
(4) 2-Oxo-2,3-dihydrofuran-5-acetate <=> 3-Oxoadipate. 2-Oxo-2,3-dihydrofuran-5-acetate + H2O <=> 3-Oxoadipate (R02991, EC 3.1.1.24). Catalysed by 3-oxoadipate enol-lactonase: pcaD (E8M01_00505), E8M01_07380.

## GDP-DDmanHep biosynthesis, sedoheptulose-7P => GDP-DDmanHep (module M01028, partly present)
(1) Sedoheptulose 7-phosphate <=> D-glycero-alpha-D-manno-Heptose 7-phosphate (R09769, EC 5.3.1.28). Catalysed by D-sedoheptulose 7-phosphate isomerase: E8M01_02360.
(2) D-glycero-alpha-D-manno-Heptose 7-phosphate <=> D-glycero-alpha-D-manno-Heptose 1,7-bisphosphate. Reaction R09770. No gene is listed for this step.
(3) D-glycero-alpha-D-manno-Heptose 1,7-bisphosphate <=> D-glycero-alpha-D-manno-Heptose 1-phosphate. D-glycero-alpha-D-manno-Heptose 1,7-bisphosphate + H2O <=> D-glycero-alpha-D-manno-Heptose 1-phosphate + Orthophosphate (R09771, EC 3.1.3.83). Catalysed by D-glycero-D-manno-heptose 1,7-bisphosphate phosphatase: E8M01_02400.
(4) D-glycero-alpha-D-manno-Heptose 1-phosphate <=> GDP-D-glycero-alpha-D-manno-heptose. Reaction R09772. No gene is listed for this step.

## UDP-GalNAcA biosynthesis, UDP-GlcNAc => UDP-GalNAcA (module M01036, partly present)
(1) UDP-N-acetyl-alpha-D-glucosamine <=> UDP-N-acetyl-2-amino-2-deoxy-D-glucuronate. UDP-N-acetyl-alpha-D-glucosamine + 2 NAD+ + H2O <=> UDP-N-acetyl-2-amino-2-deoxy-D-glucuronate + 2 NADH + 2 H+ (R00421, EC 1.1.1.136). Catalysed by UDP-N-acetyl-D-glucosamine/UDP-N-acetyl-D-galactosamine dehydrogenase: E8M01_03960.
(2) UDP-N-acetyl-2-amino-2-deoxy-D-glucuronate <=> UDP-N-acetyl-D-galactosaminuronic acid. Reaction R08706. No gene is listed for this step.
(3) From the substrate of step 1: UDP-N-acetyl-alpha-D-glucosamine <=> UDP-N-acetyl-D-galactosamine. Reaction R00418. No gene is listed for this step.
(4) UDP-N-acetyl-D-galactosamine <=> UDP-N-acetyl-D-galactosaminuronic acid. UDP-N-acetyl-D-galactosamine + 2 NAD+ + H2O <=> UDP-N-acetyl-D-galactosaminuronic acid + 2 NADH + 2 H+ (R06894, EC 1.1.1.-). Catalysed by UDP-N-acetyl-D-glucosamine/UDP-N-acetyl-D-galactosamine dehydrogenase: E8M01_03960.

## Sulfoquinovose degradation, sulfoglycolytic Embden-Meyerhof pathway, beta-sulfoquinovose => (S)-DHPS (module M01049, partly present)
(1) 6-Sulfo-beta-D-quinovose <=> 6-Deoxy-6-sulfo-D-fructose. Reaction R10765. No gene is listed for this step.
(2) 6-Deoxy-6-sulfo-D-fructose <=> 6-Deoxy-6-sulfo-D-fructose 1-phosphate. ATP + 6-Deoxy-6-sulfo-D-fructose <=> ADP + 6-Deoxy-6-sulfo-D-fructose 1-phosphate (R10970, EC 2.7.1.184). Catalysed by sulfofructose kinase: E8M01_25495, E8M01_30495.
(3) 6-Deoxy-6-sulfo-D-fructose 1-phosphate <=> (2S)-3-Sulfolactaldehyde. Reaction R10760. No gene is listed for this step.
(4) (2S)-3-Sulfolactaldehyde <=> (2S)-2,3-Dihydroxypropane-1-sulfonate. (2S)-2,3-Dihydroxypropane-1-sulfonate + NAD+ <=> (2S)-3-Sulfolactaldehyde + NADH + H+ (R10719, EC 1.1.1.373). Catalysed by 4-hydroxybutyrate dehydrogenase / sulfolactaldehyde 3-reductase: E8M01_11950.

## Further reactions
  (25R)-3alpha,7alpha,12alpha-Trihydroxy-5beta-cholestan-26-oyl-CoA <=> (25S)-3alpha,7alpha,12alpha-Trihydroxy-5beta-cholestan-26-oyl-CoA (R08734, EC 5.1.99.4). Catalysed by alpha-methylacyl-CoA racemase: E8M01_09755, E8M01_14415.
  (25R)-3alpha,7alpha-Dihydroxy-5beta-cholestanoyl-CoA <=> (25S)-3alpha,7alpha-Dihydroxy-5beta-cholestanoyl-CoA (R08739, EC 5.1.99.4). Catalysed by alpha-methylacyl-CoA racemase: E8M01_09755, E8M01_14415.
  Catechol <=> 2-Hydroxymuconate semialdehyde. Catechol + Oxygen <=> 2-Hydroxymuconate semialdehyde (R00816, EC 1.13.11.2). Catalysed by catechol 2,3-dioxygenase: E8M01_03575; catechol 2,3-dioxygenase: E8M01_13780.
  2-Hydroxymuconate semialdehyde <=> 2-Hydroxymuconate. 2-Hydroxymuconate semialdehyde + NAD+ + H2O <=> 2-Hydroxymuconate + NADH + H+ (R02762, EC 1.2.1.85). Catalysed by aminomuconate-semialdehyde/2-hydroxymuconate-6-semialdehyde dehydrogenase: E8M01_24785.
  2-Hydroxymuconate <=> gamma-Oxalocrotonate (R03966, EC 5.3.2.6). Catalysed by 4-oxalocrotonate tautomerase: E8M01_05925, E8M01_21245.
  4-Methylcatechol <=> 2-Hydroxy-5-methyl-cis,cis-muconic semialdehyde. 4-Methylcatechol + Oxygen <=> 2-Hydroxy-5-methyl-cis,cis-muconic semialdehyde (R05295, EC 1.13.11.2). Catalysed by catechol 2,3-dioxygenase: E8M01_03575; catechol 2,3-dioxygenase: E8M01_13780.
  2-Hydroxy-5-methyl-cis,cis-muconic semialdehyde <=> 2-Hydroxy-5-methyl-cis,cis-muconate. 2-Hydroxy-5-methyl-cis,cis-muconic semialdehyde + NAD+ + H2O <=> 2-Hydroxy-5-methyl-cis,cis-muconate + NADH + H+ (R05353, EC 1.2.1.85). Catalysed by aminomuconate-semialdehyde/2-hydroxymuconate-6-semialdehyde dehydrogenase: E8M01_24785.
  2-Hydroxy-5-methyl-cis,cis-muconate <=> 2-Oxo-5-methyl-cis-muconate (R05389, EC 5.3.2.6). Catalysed by 4-oxalocrotonate tautomerase: E8M01_05925, E8M01_21245.
  2-Oxoglutarate <=> L-Glutamate. L-Glutamate + NADP+ + H2O <=> 2-Oxoglutarate + Ammonia + NADPH + H+ (R00248, EC 1.4.1.13). Catalysed by glutamate synthase (NADPH) large chain: gltB (E8M01_06050); glutamate synthase (NADPH) small chain: E8M01_06055.
  5-Methylthio-D-ribose <=> S-Methyl-5-thio-D-ribose 1-phosphate. ATP + 5-Methylthio-D-ribose <=> ADP + S-Methyl-5-thio-D-ribose 1-phosphate (R04143, EC 2.7.1.100). Catalysed by 5-methylthioribose kinase: mtnK (E8M01_05435).
  5'-Methylthioadenosine <=> S-Methyl-5-thio-D-ribose 1-phosphate. 5'-Methylthioadenosine + Orthophosphate <=> Adenine + S-Methyl-5-thio-D-ribose 1-phosphate (R01402, EC 2.4.2.28). Catalysed by 5'-methylthioadenosine phosphorylase: E8M01_03865; purine-nucleoside/S-methyl-5'-thioadenosine phosphorylase / adenosine deaminase: pgeF.
  S-Methyl-5-thio-D-ribose 1-phosphate <=> S-Methyl-5-thio-D-ribulose 1-phosphate (R04420, EC 5.3.1.23). Catalysed by methylthioribose-1-phosphate isomerase: mtnA (E8M01_05430), E8M01_26720.
  Geranylgeranyl diphosphate <=> Prephytoene diphosphate. 2 Geranylgeranyl diphosphate <=> Diphosphate + Prephytoene diphosphate (R02065, EC 2.5.1.32). Catalysed by 15-cis-phytoene synthase: E8M01_33595.
  Prephytoene diphosphate <=> 15-cis-Phytoene. Prephytoene diphosphate <=> Diphosphate + 15-cis-Phytoene (R04218, EC 2.5.1.32). Catalysed by 15-cis-phytoene synthase: E8M01_33595.
  Phosphoenolpyruvate <=> Pyruvate. ATP + Pyruvate <=> ADP + Phosphoenolpyruvate (R00200, EC 2.7.1.40). Catalysed by pyruvate kinase: pyk (E8M01_04405), pyk (E8M01_11825).
  (5S,6S)-6-Amino-5-hydroxycyclohexa-1,3-diene-1-carboxylate <=> (1R,6S)-6-Amino-5-oxocyclohex-2-ene-1-carboxylate (R09707, EC 5.3.3.17). Catalysed by trans-2,3-dihydro-3-hydroxyanthranilate isomerase: E8M01_18865.
  5-Methylphenazine-1-carboxylate <=> Pyocyanine. 5-Methylphenazine-1-carboxylate + NADH + Oxygen <=> Pyocyanine + NAD+ + CO2 + H2O (R11346, EC 1.14.13.218). Catalysed by 5-methylphenazine-1-carboxylate 1-monooxygenase: E8M01_22865, E8M01_33480.
  5-Aminopentanoate <=> 5-Oxopentanoate. 5-Aminopentanoate + 2-Oxoglutarate <=> 5-Oxopentanoate + L-Glutamate (R02274, EC 2.6.1.48). Catalysed by 4-aminobutyrate aminotransferase / (S)-3-amino-2-methylpropionate transaminase / 5-aminovalerate transaminase: gabT.
  5-Oxopentanoate <=> Glutarate. 5-Oxopentanoate + NAD+ + H2O <=> Glutarate + NADH + H+ (R02401, EC 1.2.1.20). Catalysed by succinate-semialdehyde dehydrogenase / glutarate-semialdehyde dehydrogenase: E8M01_19500, E8M01_22300.
  Glutaryl-CoA <=> Crotonoyl-CoA. Glutaryl-CoA + Electron-transferring flavoprotein <=> Crotonoyl-CoA + Reduced electron-transferring flavoprotein + CO2 (R02488, EC 1.3.8.6). Catalysed by glutaryl-CoA dehydrogenase: E8M01_20175.
  L-Lysine <=> D-Lysine (R00460, EC 5.1.1.10). Catalysed by amino-acid racemase: E8M01_01215.
  Delta1-Piperideine-2-carboxylate <=> L-Pipecolate. L-Pipecolate + NADP+ <=> Delta1-Piperideine-2-carboxylate + NADPH + H+ (R02203, EC 1.5.1.21). Catalysed by delta1-piperideine-2-carboxylate reductase: E8M01_13700.
  2-Phosphoglycolate <=> Glycolate. 2-Phosphoglycolate + H2O <=> Glycolate + Orthophosphate (R01334, EC 3.1.3.18). Catalysed by phosphoglycolate phosphatase: E8M01_19560, E8M01_22305, E8M01_31935, E8M01_33145.
  Glycolate + Oxygen <=> Glyoxylate + Hydrogen peroxide (R00475, EC 1.1.3.15). Catalysed by glycolate dehydrogenase FAD-linked subunit: E8M01_16565; glycolate dehydrogenase FAD-binding subunit: E8M01_16560; glycolate dehydrogenase iron-sulfur subunit: E8M01_16555.
  Glyoxylate + L-Glutamate <=> 2-Oxoglutarate + Glycine. Glycine + 2-Oxoglutarate <=> Glyoxylate + L-Glutamate (R00372, EC 2.6.1.44). Catalysed by alanine-glyoxylate transaminase / serine-glyoxylate transaminase / serine-pyruvate transaminase: E8M01_18130, E8M01_20890.
  Glyoxylate <=> Glycine. L-Alanine + Glyoxylate <=> Pyruvate + Glycine (R00369, EC 2.6.1.44). Catalysed by alanine-glyoxylate transaminase / serine-glyoxylate transaminase / serine-pyruvate transaminase: E8M01_18130, E8M01_20890.
  Hydroxypyruvate <=> D-Glycerate. D-Glycerate + NADP+ <=> Hydroxypyruvate + NADPH + H+ (R01392, EC 1.1.1.79, 1.1.1.81). Catalysed by glyoxylate/hydroxypyruvate reductase: E8M01_01175, E8M01_15955, E8M01_22545, E8M01_25635.
  Uridine <=> alpha-D-Ribose 1-phosphate. Uridine + Orthophosphate <=> Uracil + alpha-D-Ribose 1-phosphate (R01876, EC 2.4.2.3). Catalysed by uridine phosphorylase: E8M01_26715.
  D-Ribulose 1-phosphate <=> Glycerone phosphate. D-Ribulose 1-phosphate <=> Glycerone phosphate + Glycolaldehyde (R12696, EC 4.1.2.17). Catalysed by L-fuculose-phosphate aldolase: E8M01_05455, E8M01_26730.
  Demethylmenaquinol <=> Menaquinol. Demethylmenaquinol + S-Adenosyl-L-methionine <=> Menaquinol + S-Adenosyl-L-homocysteine (R09736, EC 2.1.1.163). Catalysed by demethylmenaquinone methyltransferase / 2-methoxy-6-polyprenyl-1,4-benzoquinol methylase: ubiE (E8M01_14960).
  4-Hydroxybenzoate + all-trans-Polyprenyl diphosphate <=> 4-Hydroxy-3-polyprenylbenzoate. all-trans-Polyprenyl diphosphate + 4-Hydroxybenzoate <=> 4-Hydroxy-3-polyprenylbenzoate + Diphosphate (R05000, EC 2.5.1.39). Catalysed by 4-hydroxybenzoate polyprenyltransferase: E8M01_16985.
  2-Polyprenyl-6-hydroxyphenol <=> 2-Polyprenyl-6-methoxyphenol. 2-Polyprenyl-6-hydroxyphenol + S-Adenosyl-L-methionine <=> 2-Polyprenyl-6-methoxyphenol + S-Adenosyl-L-homocysteine (R08769, EC 2.1.1.222). Catalysed by 2-polyprenyl-6-hydroxyphenyl methylase / 3-demethylubiquinone-9 3-methyltransferase: ubiG (E8M01_10360).
  2-Methoxy-6-all-trans-polyprenyl-1,4-benzoquinol <=> 5-Methoxy-2-methyl-3-(all-trans-polyprenyl)benzene-1,4-diol. S-Adenosyl-L-methionine + 2-Methoxy-6-all-trans-polyprenyl-1,4-benzoquinol <=> S-Adenosyl-L-homocysteine + 5-Methoxy-2-methyl-3-(all-trans-polyprenyl)benzene-1,4-diol (R09737, EC 2.1.1.201). Catalysed by demethylmenaquinone methyltransferase / 2-methoxy-6-polyprenyl-1,4-benzoquinol methylase: ubiE.
  3-Demethylubiquinol <=> Ubiquinol. S-Adenosyl-L-methionine + 3-Demethylubiquinol <=> S-Adenosyl-L-homocysteine + Ubiquinol (R12657, EC 2.1.1.64). Catalysed by 2-polyprenyl-6-hydroxyphenyl methylase / 3-demethylubiquinone-9 3-methyltransferase: ubiG.
  D-Xylulose <=> D-Xylulose 5-phosphate. ATP + D-Xylulose <=> ADP + D-Xylulose 5-phosphate (R01639, EC 2.7.1.17). Catalysed by xylulokinase: xylB (E8M01_00830), E8M01_24445.
  trans-Cinnamate <=> cis-3-(3-Carboxyethenyl)-3,5-cyclohexadiene-1,2-diol. trans-Cinnamate + Oxygen + NADH + H+ <=> cis-3-(3-Carboxyethenyl)-3,5-cyclohexadiene-1,2-diol + NAD+ (R06783, EC 1.14.12.19). Catalysed by 3-phenylpropionate/trans-cinnamate dioxygenase ferredoxin reductase component: E8M01_28540.
  trans-3-Hydroxycinnamate <=> trans-2,3-Dihydroxycinnamate. trans-3-Hydroxycinnamate + Oxygen + NADH + H+ <=> trans-2,3-Dihydroxycinnamate + H2O + NAD+ (R06787, EC 1.14.13.127). Catalysed by 3-(3-hydroxy-phenyl)propionate hydroxylase: E8M01_26955, E8M01_27970.
  Coproporphyrin III <=> Fe-coproporphyrin III. Fe-coproporphyrin III + 2 H+ <=> Coproporphyrin III + Fe2+ (R11329, EC 4.99.1.9). Catalysed by protoporphyrin/coproporphyrin ferrochelatase: E8M01_10595.
  (Z)-But-2-ene-1,2,3-tricarboxylate <=> (2S,3R)-3-Hydroxybutane-1,2,3-tricarboxylate. (2S,3R)-3-Hydroxybutane-1,2,3-tricarboxylate <=> (Z)-But-2-ene-1,2,3-tricarboxylate + H2O (R04425, EC 4.2.1.99). Catalysed by aconitate hydratase A / 2-methylisocitrate dehydratase: acnA.
  L-Galactose <=> L-Galactono-1,4-lactone. L-Galactose + NAD+ <=> L-Galactono-1,4-lactone + NADH + H+ (R07675, EC 1.1.1.122). Catalysed by D-threo-aldose 1-dehydrogenase: E8M01_17790.
  Oxaloacetate <=> L-Aspartate. L-Aspartate + 2-Oxoglutarate <=> Oxaloacetate + L-Glutamate (R00355, EC 2.6.1.1). Catalysed by aspartate aminotransferase: E8M01_03735, E8M01_22435, E8M01_23750.
  Glycine <=> 5-Aminolevulinate. Succinyl-CoA + Glycine <=> 5-Aminolevulinate + CoA + CO2 (R00830, EC 2.3.1.37). Catalysed by 5-aminolevulinate synthase: hemA (E8M01_12560).
  Sirohydrochlorin <=> Siroheme. Siroheme + 2 H+ <=> Fe2+ + Sirohydrochlorin (R02864, EC 4.99.1.4). Catalysed by uroporphyrin-III C-methyltransferase / precorrin-2 dehydrogenase / sirohydrochlorin ferrochelatase: cobA.
  N-Acetyl-L-citrulline <=> L-Citrulline. N-Acetyl-L-citrulline + H2O <=> Acetate + L-Citrulline (R09107, EC 3.5.1.16). Catalysed by acetylornithine deacetylase: argE, E8M01_27955, E8M01_27960, E8M01_28740.
  Indoleglycerol phosphate <=> Indole. Indoleglycerol phosphate <=> Indole + D-Glyceraldehyde 3-phosphate (R02340, EC 4.2.1.20). Catalysed by tryptophan synthase alpha chain: E8M01_21885; tryptophan synthase beta chain: trpB.
  Acetate <=> Acetyl-CoA. ATP + Acetate + CoA <=> AMP + Diphosphate + Acetyl-CoA (R00235, EC 6.2.1.1). Catalysed by acetyl-CoA synthetase: E8M01_09080, acs (E8M01_12145).
  L-Gulonate <=> L-Gulono-1,4-lactone. L-Gulono-1,4-lactone + H2O <=> L-Gulonate (R02933, EC 3.1.1.17). Catalysed by gluconolactonase: E8M01_06940, E8M01_11410, E8M01_15015, E8M01_25535, E8M01_34010.
  5,10-Methylenetetrahydrofolate <=> 5-Methyltetrahydrofolate. 5-Methyltetrahydrofolate + NAD+ <=> 5,10-Methylenetetrahydrofolate + NADH + H+ (R07168, EC 1.5.1.54). Catalysed by methylenetetrahydrofolate reductase (NADH): metF (E8M01_02825).
  2-Dehydro-3-deoxy-D-galactonate <=> 2-Dehydro-3-deoxy-6-phospho-D-galactonate. ATP + 2-Dehydro-3-deoxy-D-galactonate <=> ADP + 2-Dehydro-3-deoxy-6-phospho-D-galactonate (R03387, EC 2.7.1.58). Catalysed by 2-dehydro-3-deoxygalactonokinase: E8M01_16740.
  2-trans,6-trans-Farnesal <=> Farnesoic acid. 2-trans,6-trans-Farnesal + NAD+ + H2O <=> Farnesoic acid + NADH + H+ (R08146, EC 1.2.1.3). Catalysed by aldehyde dehydrogenase (NAD+): E8M01_03920, E8M01_20145, E8M01_24230, E8M01_32790.
  (S)-Malate <=> Glyoxylate. (S)-Malate + CoA <=> Acetyl-CoA + H2O + Glyoxylate (R00472, EC 2.3.3.9). Catalysed by malate synthase: aceB (E8M01_16535).
  Nicotinate <=> 6-Hydroxynicotinate. Nicotinate + H2O + 2 Ferricytochrome <=> 6-Hydroxynicotinate + 2 Ferrocytochrome + 2 H+ (R09473, EC 1.17.2.1). Catalysed by nicotinate dehydrogenase subunit A: E8M01_24610.
  L-Threonine <=> 2-Oxobutanoate. L-Threonine <=> 2-Oxobutanoate + Ammonia (R00996, EC 4.3.1.19). Catalysed by threonine dehydratase: E8M01_01695, E8M01_11755, E8M01_14605, E8M01_24275, E8M01_27050.
  7,8-Dihydroneopterin 3'-triphosphate <=> 6-Pyruvoyltetrahydropterin. 7,8-Dihydroneopterin 3'-triphosphate <=> 6-Pyruvoyltetrahydropterin + Triphosphate (R04286, EC 4.2.3.12). Catalysed by 6-pyruvoyltetrahydropterin/6-carboxytetrahydropterin synthase: E8M01_23800.
  Ammonia <=> L-Glutamine. ATP + L-Glutamate + Ammonia <=> ADP + Orthophosphate + L-Glutamine (R00253, EC 6.3.1.2). Catalysed by glutamine synthetase: E8M01_28720, glnA (E8M01_34565).
  Very-long-chain acyl-CoA <=> Very-long-chain alpha-carboxyacyl-CoA. ATP + Very-long-chain acyl-CoA + HCO3- <=> ADP + Orthophosphate + Very-long-chain alpha-carboxyacyl-CoA (R13256, EC 6.4.1.-). Catalysed by acetyl-CoA/propionyl-CoA/long-chain acyl-CoA carboxylase, biotin carboxylase, biotin carboxyl carrier protein: E8M01_11495.
  (2R)-3-Sulfolactate <=> 3-Sulfopyruvate. (2R)-3-Sulfolactate + NAD+ <=> 3-Sulfopyruvate + NADH + H+ (R07136, EC 1.1.1.37). Catalysed by malate dehydrogenase: mdh.
  Sedoheptulose 7-phosphate <=> D-glycero-beta-D-manno-Heptose 7-phosphate (R05645, EC 5.3.1.28). Catalysed by D-sedoheptulose 7-phosphate isomerase: E8M01_02360.
  D-glycero-beta-D-manno-Heptose 1,7-bisphosphate <=> D-glycero-beta-D-manno-Heptose 1-phosphate. D-glycero-beta-D-manno-Heptose 1,7-bisphosphate + H2O <=> D-glycero-beta-D-manno-Heptose 1-phosphate + Orthophosphate (R05647, EC 3.1.3.82). Catalysed by D-glycero-D-manno-heptose 1,7-bisphosphate phosphatase: E8M01_02400.
  3-Oxopropanoate <=> Acetyl-CoA. 3-Oxopropanoate + CoA + NAD+ <=> Acetyl-CoA + CO2 + NADH + H+ (R00705, EC 1.2.1.18, 1.2.1.27). Catalysed by malonate-semialdehyde dehydrogenase (acetylating) / methylmalonate-semialdehyde dehydrogenase: E8M01_09430.
  3-Oxopropanoate <=> Acetyl-CoA. 3-Oxopropanoate + CoA + NADP+ <=> Acetyl-CoA + CO2 + NADPH + H+ (R00706, EC 1.2.1.18). Catalysed by malonate-semialdehyde dehydrogenase (acetylating) / methylmalonate-semialdehyde dehydrogenase: E8M01_09430.
  Dihydroceramide <=> N-Acylsphingosine. Dihydroceramide + 2 Ferrocytochrome b5 + Oxygen + 2 H+ <=> N-Acylsphingosine + 2 Ferricytochrome b5 + 2 H2O (R06519, EC 1.14.19.17). Catalysed by sphingolipid 4-desaturase/C4-monooxygenase: E8M01_06340.
  2-Hydroxy-5-carboxymethylmuconate semialdehyde <=> 5-Carboxymethyl-2-hydroxymuconate. 2-Hydroxy-5-carboxymethylmuconate semialdehyde + NAD+ + H2O <=> 5-Carboxymethyl-2-hydroxymuconate + NADH + H+ (R04418, EC 1.2.1.60). Catalysed by 5-carboxymethyl-2-hydroxymuconic-semialdehyde dehydrogenase: hpaE (E8M01_20470).
  5-Carboxymethyl-2-hydroxymuconate <=> 5-Carboxy-2-oxohept-3-enedioate (R04379, EC 5.3.3.10). Catalysed by 5-carboxymethyl-2-hydroxymuconate isomerase: E8M01_20465.
  2,3-Dihydroxy-p-cumate <=> 2-Hydroxy-3-carboxy-6-oxo-7-methylocta-2,4-dienoate. 2,3-Dihydroxy-p-cumate + Oxygen <=> 2-Hydroxy-3-carboxy-6-oxo-7-methylocta-2,4-dienoate (R05248, EC 1.13.11.-). Catalysed by 2,3-dihydroxy-p-cumate/2,3-dihydroxybenzoate 3,4-dioxygenase: E8M01_24825, E8M01_24830.
  2-Hydroxy-3-carboxy-6-oxo-7-methylocta-2,4-dienoate <=> 2-Hydroxy-6-oxo-7-methylocta-2,4-dienoate. 2-Hydroxy-3-carboxy-6-oxo-7-methylocta-2,4-dienoate <=> 2-Hydroxy-6-oxo-7-methylocta-2,4-dienoate + CO2 (R05377, EC 4.1.1.-). Catalysed by HCOMODA/2-hydroxy-3-carboxy-muconic semialdehyde decarboxylase: E8M01_24835.
  D-Galacturonate <=> D-Tagaturonate (R01983, EC 5.3.1.12). Catalysed by glucuronate isomerase: uxaC.
  UDP-glucose <=> Amylose. UDP-glucose + Amylose <=> UDP + Amylose (R00292, EC 2.4.1.11). Catalysed by glycogen synthase: E8M01_18680.
  Uracil <=> (Z)-3-Ureidoacrylate peracid. Uracil + Reduced FMN + Oxygen <=> (Z)-3-Ureidoacrylate peracid + FMN (R09936, EC 1.14.99.46). Catalysed by flavin reductase: E8M01_21600.
  (Z)-3-Ureidoacrylate peracid <=> (Z)-3-Peroxyaminoacrylate. (Z)-3-Ureidoacrylate peracid + H2O <=> (Z)-3-Peroxyaminoacrylate + Carbamate (R09947, EC 3.5.1.110). Catalysed by ureidoacrylate peracid hydrolase: E8M01_02545, E8M01_27930.
  3-Aminopropanal <=> beta-Alanine. 3-Aminopropanal + NAD+ + H2O <=> beta-Alanine + NADH + H+ (R00904, EC 1.2.1.3). Catalysed by aldehyde dehydrogenase (NAD+): E8M01_03920, E8M01_20145, E8M01_24230, E8M01_32790.
  UDP-2-acetamido-2-deoxy-alpha-D-ribo-hex-3-uluronate <=> UDP-2-acetamido-3-amino-2,3-dideoxy-alpha-D-glucuronate. UDP-2-acetamido-2-deoxy-alpha-D-ribo-hex-3-uluronate + L-Glutamate <=> UDP-2-acetamido-3-amino-2,3-dideoxy-alpha-D-glucuronate + 2-Oxoglutarate (R10141, EC 2.6.1.98). Catalysed by UDP-2-acetamido-2-deoxy-ribo-hexuluronate aminotransferase: E8M01_02425.
  GDP-4-dehydro-6-deoxy-D-mannose <=> GDP-4-amino-4,6-dideoxy-alpha-D-mannose. GDP-4-amino-4,6-dideoxy-alpha-D-mannose + 2-Oxoglutarate <=> GDP-4-dehydro-6-deoxy-D-mannose + L-Glutamate (R10460, EC 2.6.1.102). Catalysed by perosamine synthetase: E8M01_13270.
  1D-myo-Inositol 3-phosphate <=> myo-Inositol. 1D-myo-Inositol 3-phosphate + H2O <=> myo-Inositol + Orthophosphate (R01187, EC 3.1.3.25). Catalysed by myo-inositol-1(or 4)-monophosphatase: E8M01_13040, E8M01_22060.
  Agmatine <=> Putrescine. Agmatine + H2O <=> Putrescine + Urea (R01157, EC 3.5.3.11). Catalysed by agmatinase: E8M01_18335.
  UDP-alpha-D-galactose <=> UDP-glucose. UDP-glucose <=> UDP-alpha-D-galactose (R00291, EC 5.1.3.2). Catalysed by UDP-glucose 4-epimerase: galE (E8M01_02125), E8M01_05520, E8M01_18105, E8M01_23310.
  1-Acyl-sn-glycerol 3-phosphate <=> Phosphatidate. Phosphatidate + CoA <=> 1-Acyl-sn-glycerol 3-phosphate + Acyl-CoA (R02241, EC 2.3.1.51). Catalysed by 1-acyl-sn-glycerol-3-phosphate acyltransferase: E8M01_11135, E8M01_17890.
  1,2-Diacyl-sn-glycerol <=> Triacylglycerol. Triacylglycerol + CoA <=> 1,2-Diacyl-sn-glycerol + Acyl-CoA (R02251, EC 2.3.1.20). Catalysed by wax synthase / diacylglycerol O-acyltransferase: E8M01_05800.
  N(alpha)-Acetyl-L-2,4-diaminobutyrate <=> L-2,4-Diaminobutanoate. N(alpha)-Acetyl-L-2,4-diaminobutyrate + H2O <=> L-2,4-Diaminobutanoate + Acetate (R09801, EC 3.5.1.125). Catalysed by N2-acetyl-L-2,4-diaminobutanoate deacetylase: E8M01_28135.
  Prephenate <=> Phenylpyruvate. Prephenate <=> Phenylpyruvate + H2O + CO2 (R01373, EC 4.2.1.51). Catalysed by prephenate dehydratase: E8M01_14880.
  Phenylpyruvate <=> L-Phenylalanine. L-Phenylalanine + 2-Oxoglutarate <=> Phenylpyruvate + L-Glutamate (R00694, EC 2.6.1.1, 2.6.1.9). Catalysed by aspartate aminotransferase: E8M01_03735, E8M01_22435, E8M01_23750; histidinol-phosphate aminotransferase: E8M01_09515, E8M01_20350.
  Prephenate <=> 3-(4-Hydroxyphenyl)pyruvate. Prephenate + NAD+ <=> 3-(4-Hydroxyphenyl)pyruvate + CO2 + NADH + H+ (R01728, EC 1.3.1.12). Catalysed by cyclohexadieny/prephenate dehydrogenase: E8M01_09520; prephenate dehydrogenase: E8M01_01820.
  L-Arogenate <=> L-Tyrosine. L-Arogenate + NAD+ <=> L-Tyrosine + CO2 + NADH + H+ (R00732, EC 1.3.1.43). Catalysed by cyclohexadieny/prephenate dehydrogenase: E8M01_09520.
  L-Ornithine <=> D-Ornithine (R00672, EC 5.1.1.10). Catalysed by amino-acid racemase: E8M01_01215.
  L-Arogenate <=> L-Phenylalanine. L-Arogenate <=> L-Phenylalanine + H2O + CO2 (R00691, EC 4.2.1.51). Catalysed by prephenate dehydratase: E8M01_14880.
  D-Glucose 1-phosphate <=> D-Glucose 6-phosphate (R08639, EC 5.4.2.2). Catalysed by phosphomannomutase / phosphoglucomutase: E8M01_08915.
  Hexadecanoic acid <=> Palmitoyl-CoA. ATP + Hexadecanoic acid + CoA <=> AMP + Palmitoyl-CoA + Diphosphate (R01280, EC 6.2.1.3). Catalysed by long-chain-fatty-acid---CoA ligase: E8M01_01965, E8M01_03295, E8M01_05805, E8M01_05960, E8M01_06710, E8M01_08380, E8M01_09625, E8M01_11475, E8M01_13205, E8M01_17535, E8M01_21635, E8M01_22725, E8M01_23475, E8M01_29565, pimA (E8M01_30675).
